MetaCyc:pyrimidine deoxyribonucleotides de novo biosynthesis I in Arabidopsis thaliana
Subsystem of Model Exported from COBRA Toolbox (emilpaulitz/PCM), a genome-scale metabolic model of Arabidopsis thaliana. It holds 5 reactions and 3 genes.

- Adenosine 5-triphosphate + H+, proton + dCDP <=> Adenosine 5-diphosphate + dCTP in the chloroplast. ATP:dCDP phosphotransferase (EC 2.7.4.6), encoded by NDPK3 or AT4G23900 or NDPK2.
- Adenosine 5-triphosphate + H+, proton + dTDP <=> Adenosine 5-diphosphate + dTTP in the chloroplast. ATP:dTDP phosphotransferase (EC 2.7.4.6), encoded by NDPK3 or AT4G23900 or NDPK2.
- Adenosine 5-triphosphate + dUDP <=> Adenosine 5-diphosphate + dUTP in the chloroplast. ATP:dUDP phosphotransferase (EC 2.7.4.6), encoded by NDPK3 or AT4G23900 or NDPK2.
- H2O, water + H+, proton + dUTP => Diphosphate, Pyrophosphate + dUMP in the chloroplast. dUTP nucleotidohydrolase (EC 3.6.1.23), no gene assigned. Evidence and GPR from Uniprot or BRENDA
- Adenosine 5-triphosphate + H+, proton + dTMP => Adenosine 5-diphosphate + dTDP in the chloroplast. ATP:dTMP phosphotransferase (EC 2.7.4.12, 2.7.4.9), no gene assigned. Imported from aragem model, gpr from Uniprot